One subsystem of 1196184.3 (emmamglass/PATHGENN), a genome-scale metabolic model of Listeria monocytogenes serotype 1/2a str. 08-6997: 10 reactions and 38 genes.
The model file names no subsystems; reactions are grouped by the subsystem or pathway that their identifiers have in BiGG, VMH, KEGG or MetaCyc, so a group may be only a fragment of its pathway.
Identifiers like lmo:lmo2666 are KEGG genes, often of other species, which seem to stand in for this genome's matching genes.

1. Protein-N(pai)-phosphohistidine:sugar N(pai)-phosphotransferase, EC 2.7.1.69
   Dulcose + Protein N-pros-phosphohistidine ⇌ Galactitol 1-phosphate + Protein histidine  (cytosol)
   Genes: lmo:lmo2666 or lmo:lmo2667 or lmo:lmo0503 or lmo:lmo0507 or lmn:LM5578_0195 or lmo:lmo2097 or lmo:lmo0508 or lmo:lmo2098 or lmn:LM5578_2298

2. Protein-N(pai)-phosphohistidine:sugar N(pai)-phosphotransferase, EC 2.7.1.69
   beta-Lactose + Protein N-pros-phosphohistidine ⇌ Lactose-6-phosphate + Protein histidine  (cytosol)
   Genes: sfq:C7J90_06165 or lmoe:BN418_1054 or lct:BI355_1205 or spat:A0O21_01305 or csb:CLSA_c41100 or ssb:SSUBM407_0887 or erm:EYR00_14535 or seri:SERIO_v1c00550 or sri:SELR_04240 or eat:EAT1b_1051 or eft:M395_00605 or sff:FOB90_00990 or ssch:LH95_06740 or ser:SERP1791 or liv:LIV_0816

3. Protein-N(Pai)-Phosphohistidine:D-Galactosamine N(Pai)-Phosphotransferase, EC 2.7.1.69
   D-Chondrosamine + Protein N-pros-phosphohistidine ⇌ D-Galactosamine 6-phosphate + Protein histidine  (cytosol)
   Genes: ppe:PEPE_0171

4. Sucrose Alpha-Glucohydrolase, EC 3.2.1.10, 3.2.1.20, 3.2.1.26
   Sucrose + H2O ⇌ D-Fructose + ALPHA-D-GLUCOSE  (cytosol)
   Genes: lmn:LM5578_2834 or saca:FFV09_16835 or lmn:LM5578_2835 or hba:Hbal_2466 or lmn:LM5578_0300 or cay:CEA_G2898 or fln:FLA_4894

5. 4-epimerase, EC 5.1.3.2
   UDP-glucose ⇌ UDP-galactose  (cytosol)
   Genes: lmn:LM5578_2672 or mcl:MCCL_0656 or caby:Cabys_1533

6. CTP:D-Tagatose 6-phosphate 1-phosphotransferase, EC 2.7.1.11
   D-Tagatose 6-phosphate + CTP ⇌ H+ + CDP + D-Tagatose 1,6-biphosphate  (cytosol)
   Genes: lmo:lmo1571

7. D-Tagatose 1,6-Bisphosphate D-Glyceraldehyde-3-Phosphate-Lyase (Glycerone-Phosphate-Forming), EC 4.1.2.40
   D-Tagatose 1,6-biphosphate ⇌ Glycerone-phosphate + Glyceraldehyde3-phosphate  (cytosol)
   Genes: leo:AMK43_01060 or lmo:lmo0539

8. ITP:D-Tagatose 6-phosphate 1-phosphotransferase, EC 2.7.1.11
   ITP + D-Tagatose 6-phosphate ⇌ IDP + H+ + D-Tagatose 1,6-biphosphate  (cytosol)
   Genes: lmo:lmo1571

9. UTP:D-Tagatose 6-phosphate 1-phosphotransferase, EC 2.7.1.11
   UTP + D-Tagatose 6-phosphate ⇌ UDP + H+ + D-Tagatose 1,6-biphosphate  (cytosol)
   Genes: lmo:lmo1571

10. ATP:D-tagatose-6-phosphate 1-phosphotransferase, EC 2.7.1.11, 2.7.1.144, 2.7.1.56
   ATP + D-Tagatose 6-phosphate ⇌ ADP + H+ + D-Tagatose 1,6-biphosphate  (cytosol)
   Genes: lmo:lmo1571

Genes: lmo:lmo2666, lmo:lmo2667, lmo:lmo0503, lmo:lmo0507, lmn:LM5578_0195, lmo:lmo2097, lmo:lmo0508, lmo:lmo2098, lmn:LM5578_2298, lmn:LM5578_2834, saca:FFV09_16835, lmn:LM5578_2835, hba:Hbal_2466, lmn:LM5578_0300, cay:CEA_G2898, fln:FLA_4894, lmn:LM5578_2672, mcl:MCCL_0656, caby:Cabys_1533, sfq:C7J90_06165, lmoe:BN418_1054, lct:BI355_1205, spat:A0O21_01305, csb:CLSA_c41100, ssb:SSUBM407_0887, erm:EYR00_14535, seri:SERIO_v1c00550, sri:SELR_04240, eat:EAT1b_1051, eft:M395_00605, sff:FOB90_00990, ssch:LH95_06740, ser:SERP1791, liv:LIV_0816, leo:AMK43_01060, lmo:lmo0539, lmo:lmo1571, ppe:PEPE_0171

Subsystem: Galactose metabolism